Cardiolipin Biosynthesis CL(18:0/18:0/18:4(6Z,9Z,12Z,15Z)/18:2(9Z,12Z)) (SMP0212400)

Organism: Homo sapiens
Category: Metabolite Pathway / Metabolic

Description:
Cardiolipin (CL) is an important component of the inner mitochondrial membrane where it constitutes about 20% of the total lipid composition. It is essential for the optimal function of numerous enzymes that are involved in mitochondrial energy metabolism (Wikipedia). Cardiolipin biosynthesis occurs mainly in the mitochondria, but there also exists an alternative synthesis route for CDP-diacylglycerol that takes place in the endoplasmic reticulum. This second route may supplement this pathway. All membrane-localized enzymes are coloured dark green in the image. First, dihydroxyacetone phosphate (or glycerone phosphate) from glycolysis is used by the cytosolic enzyme glycerol-3-phosphate dehydrogenase [NAD(+)] to synthesize sn-glycerol 3-phosphate. Second, the mitochondrial outer membrane enzyme glycerol-3-phosphate acyltransferase esterifies an acyl-group to the sn-1 position of sn-glycerol 3-phosphate to form 1-acyl-sn-glycerol 3-phosphate (lysophosphatidic acid or LPA). Third, the enzyme 1-acyl-sn-glycerol-3-phosphate acyltransferase converts LPA into phosphatidic acid (PA or 1,2-diacyl-sn-glycerol 3-phosphate) by esterifying an acyl-group to the sn-2 position of the glycerol backbone. PA is then transferred to the inner mitochondrial membrane to continue cardiolipin synthesis. Fourth, magnesium-dependent phosphatidate cytidylyltransferase catalyzes the conversion of PA into CDP-diacylglycerol. Fifth, CDP-diacylglycerol--glycerol-3-phosphate 3-phosphatidyltransferase synthesizes phosphatidylglycerophosphate (PGP). Sixth, phosphatidylglycerophosphatase and protein-tyrosine phosphatase dephosphorylates PGP to form phosphatidylglycerol (PG). Last, cardiolipin synthase catalyzes the synthesis of cardiolipin by transferring a phosphatidyl group from a second CDP-diacylglycerol to PG. It requires a divalent metal cation cofactor.

Proteins:
Glycerol-3-phosphate dehydrogenase [NAD(+)], cytoplasmic (GPD1, P21695); 1-Acyl-sn-glycerol-3-phosphate acyltransferase epsilon (AGPAT5, Q9NUQ2); Phosphatidate cytidylyltransferase 2 (CDS2, O95674); CDP-diacylglycerol--glycerol-3-phosphate 3-phosphatidyltransferase, mitochondrial (PGS1, Q32NB8); Phosphatidylglycerophosphatase and protein-tyrosine phosphatase 1 (PTPMT1, Q8WUK0); Cardiolipin synthase (CRLS1, Q9UJA2); Glycerol-3-phosphate acyltransferase

Genes in the diagram:
GPAM

Metabolites:
CDP-DG(18:0/18:0); Coenzyme A; Cytidine monophosphate; Cytidine triphosphate; Dihydroxyacetone phosphate; Glycerol 3-phosphate; Heptadecanoyl-CoA; Hydrogen Ion; LysoPA(18:0/0:0); NAD; NADH; PA(18:0/18:0); PG(16:0/16:0); PGP(18:0/18:0); Phosphate; Pyrophosphate; Stearoyl-CoA; Water

Reactions among these elements:
1. Dihydroxyacetone phosphate + NADH => Glycerol 3-phosphate + NAD; catalysed by Glycerol-3-phosphate dehydrogenase [NAD(+)], cytoplasmic (GPD1)
2. Stearoyl-CoA + Glycerol 3-phosphate => Coenzyme A + LysoPA(18:0/0:0); catalysed by Glycerol-3-phosphate acyltransferase (GPAM), glycerol-3-phosphate acyltransferase
3. LysoPA(18:0/0:0) + Stearoyl-CoA => PA(18:0/18:0) + Coenzyme A; catalysed by 1-Acyl-sn-glycerol-3-phosphate acyltransferase epsilon (AGPAT5)
4. Cytidine triphosphate + PA(18:0/18:0) => Pyrophosphate + CDP-DG(18:0/18:0); catalysed by Phosphatidate cytidylyltransferase 2 (CDS2)
5. CDP-DG(18:0/18:0) + Glycerol 3-phosphate => PGP(18:0/18:0) + Cytidine monophosphate; catalysed by CDP-diacylglycerol--glycerol-3-phosphate 3-phosphatidyltransferase, mitochondrial (PGS1)

References:
PMID 16678169, PMID 21173190, PMID 22409430, PMID 16460752, PMID 24549054, PMID 7772607, PMID 14702039, PMID 17974005